Ascorbate and aldarate metabolism in Azospirillum lipoferum (strain 4B)
Subsystem of Path2Models BMID000000140356, a genome-scale metabolic model of Azospirillum lipoferum (strain 4B). It holds 10 reactions and 12 genes.
The model assigns no subsystems; reactions are grouped by the KEGG pathway of their KEGG reaction, so a group may be only a fragment of its pathway. Arrows are two-way because the pipeline did not curate directions.

1. 2,5-dioxopentanoate:NADP+ 5-oxidoreductase (MNXR5727_i), EC 1.2.1.-, 1.2.1.26, 1.2.1.3
   H2O + NADP(+) + 2,5-dioxopentanoate ⇌ 2 H(+) + 2-oxoglutarate + NADPH  (intracellular)
   Genes: AZOLI_p10926 or MetaCyc_GJAA_6051_MONOMER
   KEGG R00264

2. L-ribulose-5-phosphate 4-epimerase (MNXR4588_i), EC 5.1.3.4
   D-xylulose 5-phosphate(2-) ⇌ L-ribulose 5-phosphate(2-)  (intracellular)
   KEGG R05850

3. L-Arabinonate hydro-lyase (MNXR7632_i), EC 4.2.1.25
   L-arabinonate ⇌ 2-dehydro-3-deoxy-L-arabinonate + H2O  (intracellular)
   Genes: MetaCyc_GJAA_6059_MONOMER
   KEGG R02522

4. 2-Dehydro-3-deoxy-L-arabinonate hydro-lyase (MNXR7131_i), EC 4.2.1.43
   H2O + 2,5-dioxopentanoate ⇌ 2-dehydro-3-deoxy-L-arabinonate  (intracellular)
   Genes: MetaCyc_GJAA_6052_MONOMER
   KEGG R02278

5. L-Arabinono-1,4-lactone lactonohydrolase (MNXR6260_i), EC 3.1.1.15
   H(+) + L-arabinonate ⇌ L-arabinono-1,4-lactone + H2O  (intracellular)
   Genes: MetaCyc_GJAA_6053_MONOMER
   KEGG R02526

6. L-Arabinose:NAD+ 1-oxidoreductase (MNXR14883_i), EC 1.1.1.46
   H(+) + NADH(2-) + L-arabinono-1,4-lactone ⇌ L-arabinopyranose + NAD(+)  (intracellular)
   Genes: MetaCyc_GJAA_6058_MONOMER
   KEGG R01757

7. UDP-glucose:NAD+ 6-oxidoreductase (MNXR24865_i), EC 1.1.1.22
   H2O + UDP-D-glucose(2-) + 2 NAD(+) ⇌ 3 H(+) + 2 NADH(2-) + UDP-alpha-D-glucuronate(3-)  (intracellular)
   Genes: AZOLI_p40164 or AZOLI_p60193 or MetaCyc_GJAA_6285_MONOMER or MetaCyc_GJAA_5234_MONOMER or MetaCyc_GJAA_5444_MONOMER
   KEGG R00286

8. L-galactose:NAD+ 1-oxidoreductase (MNXR26808_i), EC 1.1.1.122, 1.1.1.316
   H(+) + NADH(2-) + L-galactono-1,4-lactone ⇌ L-galactopyranose + NAD(+)  (intracellular)
   Genes: AZOLI_p20631
   KEGG R07675

9. R07674 (MNXR26627_i), EC 3.1.3.-
   H2O + L-galactose 1-phosphate(2-) ⇌ L-galactopyranose + phosphate  (intracellular)
   KEGG R07674

10. D-Glucuronolactone:NAD+ oxidoreductase (MNXR31570_i), EC 1.2.1.3
   3 H(+) + NADH(2-) + D-glucarate ⇌ D-glucurono-6,3-lactone + 2 H2O + NAD(+)  (intracellular)
   Genes: AZOLI_p10926
   KEGG R02957